glutathione-mediated detoxification II in an organism or community that the file does not name
Subsystem of filtered-Reactions.tbl (DriesClose/Validation-PaRMMoSaHN), a genome-scale metabolic model of an organism or community that the file does not name. It holds 7 reactions and 3 genes.

- H2O + L-Cysteine => Pyruvate + H+ + NH3 + H2S in the cytosol. L-Cysteine hydrogen-sulfide-lyase (deaminating; pyruvate-forming) (EC 4.4.1.1, 4.2.1.15), encoded by KMAKEL_01360 or KMAKEL_02960 or KMAKEL_12675. KEGG R00782; MetaNetX MNXR96994.
- H2O + L-Cystine <=> Pyruvate + NH3 + Thiocysteine in the cytosol. L-Cystine L-Cysteine-lyase (deaminating) (EC 4.4.1.1, 4.2.1.15), encoded by KMAKEL_01360 or KMAKEL_02960 or KMAKEL_12675. KEGG R02408; MetaNetX MNXR96943.
- H2O + Cystathionine => Pyruvate + NH3 + Homocysteine in the cytosol. Cystathionine L-homocysteine-lyase (deaminating) (EC 4.4.1.13, 4.4.1.6, 4.4.1.8), encoded by KMAKEL_01360 or KMAKEL_12675.
- H2O + Selenocystathionine => Pyruvate + NH3 + Selenohomocysteine in the cytosol. Selenocystathionine L-homocysteine-lyase (deaminating) (EC 4.4.1.13, 4.4.1.6, 4.4.1.8), encoded by KMAKEL_01360 or KMAKEL_12675. KEGG R04941; MetaNetX MNXR104316.
- H+ + H2O + S-Alkyl-L-cysteine => Pyruvate + NH3 + Alkyl thiol in the cytosol. S-Alkyl-L-cysteine alkylthiol-lyase (deaminating) (EC 4.4.1.13, 4.4.1.6, 4.4.1.8), encoded by KMAKEL_01360 or KMAKEL_12675. KEGG R02953; MetaNetX MNXR107849.
- H+ + H2O + S-Aryl-L-cysteine => Pyruvate + NH3 + RSH in the cytosol. RS-CH2-CH(NH3+)COO- thiol-lyase (deaminating) (EC 4.4.1.13, 4.4.1.6, 4.4.1.8), encoded by KMAKEL_01360 or KMAKEL_12675. KEGG R03528; MetaNetX MNXR108231.
- H2O + (2R)-2-azaniumyl-4-{[(2R)-2-azaniumyl-2-carboxylatoethyl]sulfanyl}butanoate => Pyruvate + NH3 + Homocysteine in the cytosol. L-cystathionine L-homocysteine-lyase (deaminating; pyruvate-forming) (EC 4.4.1.13, 4.4.1.6, 4.4.1.8), encoded by KMAKEL_01360 or KMAKEL_12675.